# Cysteine and methionine metabolism - Nocardioides sp. S5-5
KEGG pathway nocs00270
Organism: Nocardioides sp. S5-5
Genes are placed on KEGG's reference pathway by orthology. The organism may not use every step.
Only part of this genome's gene assignments is listed here.
Class: Metabolism > Amino acid metabolism

[Reactions]
L-Methionine => S-Adenosyl-L-methionine. Orthophosphate + Diphosphate + S-Adenosyl-L-methionine <=> ATP + L-Methionine + H2O (R00177, EC 2.5.1.6). Catalysed by S-adenosylmethionine synthetase: metK (ACUP6Y_11050).
3-Phosphonooxypyruvate <=> 3-Phospho-D-glycerate. 3-Phospho-D-glycerate + NAD+ <=> 3-Phosphonooxypyruvate + NADH + H+ (R01513, EC 1.1.1.95). Catalysed by D-3-phosphoglycerate dehydrogenase / 2-oxoglutarate reductase: serA (ACUP6Y_07305).
